Pentose phosphate pathway in Porphyromonas gingivalis W83
Subsystem of 242619.8 (emmamglass/PATHGENN), a genome-scale metabolic model of Porphyromonas gingivalis W83. It holds 10 reactions and 13 genes.
The model file names no subsystems; reactions are grouped by the subsystem or pathway that their identifiers have in BiGG, VMH, KEGG or MetaCyc, so a group may be only a fragment of its pathway.
The model names genes by KEGG entries, such as pgi:PG_2010. These are probably homologs, not this organism's own genes.

- Ribose 1-phosphate ⇌ alpha-D-Ribose 5-phosphate in the cytosol. Phosphoglucomutase (EC 5.4.2.2, 5.4.2.7), encoded by pgi:PG_2010 or salx:SALLE_v1c03860.
- D-Xylulose5-phosphate + alpha-D-Ribose 5-phosphate ⇌ Glyceraldehyde3-phosphate + Sedoheptulose7-phosphate in the cytosol. Transketolase (EC 2.2.1.1), encoded by pgi:PG_1748.
- Sedoheptulose7-phosphate + Glyceraldehyde3-phosphate ⇌ D-fructose-6-phosphate + D-Erythrose4-phosphate in the cytosol. Transaldolase (EC 2.2.1.2), encoded by pgi:PG_0230.
- D-Xylulose5-phosphate + D-Erythrose4-phosphate ⇌ Glyceraldehyde3-phosphate + 6-O-phosphonato-beta-D-fructofuranose in the cytosol. D-Fructose 6-phosphate:D-glyceraldehyde-3-phosphate glycolaldehyde transferase (EC 2.2.1.1), encoded by pgi:PG_1748.
- deoxyribose-5-phosphate ⇌ Acetaldehyde + Glyceraldehyde3-phosphate in the cytosol. 2-Deoxy-D-Ribose-5-Phosphate Acetaldehyde-Lyase (D-Glyceraldehyde-3-Phosphate-Forming) (EC 4.1.2.4), encoded by pgi:PG_1996.
- ribose-5-phosphate + ATP ⇌ AMP + H+ + PRPP in the cytosol. 5-phosphoribose pyrophosphorylase (EC 2.7.6.1), encoded by pgi:PG_2097.
- ATP + Glycerate ⇌ 2-Phospho-D-glycerate + ADP + H+ in the cytosol. ATP:(R)-glycerate 2-phosphotransferase (EC 2.7.1.-, 2.7.1.165, 2.7.1.31), encoded by caer:CSV91_07250 or bun:Bun01g_23760 or pgi:PG_1859.
- ribose-5-phosphate ⇌ D-Ribulose5-phosphate in the cytosol. 5-phosphoribose isomerase (EC 5.3.1.6), encoded by pgi:PG_1747 or pcay:FRD00_24375.
- D-Ribulose5-phosphate ⇌ D-Xylulose5-phosphate in the cytosol. Erythrose-4-Phosphate Epimerase (EC 5.1.3.1), encoded by pgi:PG_1595.
- Gluconolactone + H2O ⇌ GLCN + H+ in the cytosol. D-Glucono-1,5-lactone lactonohydrolase (EC 3.1.1.17), encoded by psl:Psta_4204.